A KEGG organism pathway
Organism: Pseudoalteromonas sp. Xi13 (Prokaryotes > Bacteria > other Gammaproteobacteria > Pseudoalteromonas)
Projected from a reference pathway through KEGG orthologs, so not all of it need apply to this organism.
Only part of this genome's gene assignments is listed here.

Reactions
- dTMP => dTDP. ATP + dTMP <=> ADP + dTDP (R02094, EC 2.7.4.9). Catalysed by dTMP kinase: EJ103_06725.
- UTP => CTP. ATP + UTP + Ammonia <=> ADP + Orthophosphate + CTP (R00571, EC 6.3.4.2). Catalysed by CTP synthase: EJ103_12385.
- UTP => CTP. ATP + UTP + L-Glutamine + H2O <=> ADP + Orthophosphate + CTP + L-Glutamate (R00573, EC 6.3.4.2). Catalysed by CTP synthase: EJ103_12385.
- UMP => Uridine. UMP + H2O <=> Uridine + Orthophosphate (R00963, EC 3.1.3.5). Catalysed by 5'/3'-nucleotidase: surE (EJ103_12665).
- dUMP => dUDP. ATP + dUMP <=> ADP + dUDP (R02098, EC 2.7.4.9). Catalysed by dTMP kinase: EJ103_06725.
- dUMP => Deoxyuridine. dUMP + H2O <=> Deoxyuridine + Orthophosphate (R02102, EC 3.1.3.5). Catalysed by 5'/3'-nucleotidase: surE.
- dTMP => Thymidine. dTMP + H2O <=> Thymidine + Orthophosphate (R01569, EC 3.1.3.5). Catalysed by 5'/3'-nucleotidase: surE.
- CMP => Cytidine. CMP + H2O <=> Cytidine + Orthophosphate (R00511, EC 3.1.3.5). Catalysed by 5'/3'-nucleotidase: surE.
- dCMP => Deoxycytidine. dCMP + H2O <=> Deoxycytidine + Orthophosphate (R01664, EC 3.1.3.5). Catalysed by 5'/3'-nucleotidase: surE.
- 3'-UMP => Uridine. 3'-UMP + H2O <=> Uridine + Orthophosphate (R01877, EC 3.1.3.6). Catalysed by 5'/3'-nucleotidase: surE.
- 3'-CMP => Cytidine. 3'-CMP + H2O <=> Cytidine + Orthophosphate (R02370, EC 3.1.3.6). Catalysed by 5'/3'-nucleotidase: surE.

The pathway described above: Pyrimidine metabolism - Pseudoalteromonas sp. Xi13
KEGG pathway pxsi00240
Class: Metabolism > Nucleotide metabolism
